A KEGG organism pathway
Organism: Paenibacillus polymyxa M1 (Prokaryotes > Bacteria > Bacilli > Paenibacillus)
Derived from the reference map by orthology, which does not show that the pathway is active here.

## Genes
  htpG1 (PPM_0345): chaperone protein HtpG [K04079]
  htpG3 (PPM_1650): chaperone protein htpG Heat shock protein htpG; High temperature protein G [K04079]
  PPM_t005: tRNA-Met [K14230]
  PPM_t016: tRNA-Met [K14230]
  PPM_t020: tRNA-Met [K14230]
  PPM_t039: tRNA-Met [K14230]
  PPM_t066: tRNA-Met [K14230]
  PPM_t067: tRNA-Met [K14230]
  PPM_t074: tRNA-Met [K14230]
  PPM_t091: tRNA-Met [K14230]
  dnaK (PPM_3433): Chaperone protein dnaK Heat shock protein 70 [K04043]
  groEL (PPM_1159): 60 kDa chaperonin Protein Cpn60; groEL protein [K04077; EC 5.6.1.7]

This pathway is Integrated stress response (ISR) signaling pathway - Paenibacillus polymyxa M1.
KEGG pathway ppo04156
Class: Cellular Processes > Cell growth and death
